One subsystem of 1496.2547.PATRIC.KEGGprot.bhi (csbl/cdifficile_diet_interactions), a genome-scale metabolic model of an organism or community that the file does not name: 3 reactions and 4 genes.
The model file names no subsystems; reactions are grouped by the subsystem or pathway that their identifiers have in BiGG, VMH, KEGG or MetaCyc, so a group may be only a fragment of its pathway.
The model names genes by KEGG entries, such as lmoi:VV02_16325. These are probably homologs, not this organism's own genes.

1. 4-isopropenyl-7-methyloxepan-2-one lactonohydrolase, EC 3.1.1.83
   (4S,7R)-4-Isopropenyl-7-methyl-2-oxo-oxepanone + H2O => (3S)-6-Hydroxy-3-isopropenyl-heptanoate + H+  (cytosol)
   Genes: lmoi:VV02_16325 or kphy:AOZ06_24390

2. Perillyl-alcohol:NAD+ oxidoreductase, EC 1.1.1.144
   Perillyl alcohol + NAD <=> Perillaldehyde + NADH + H+  (cytosol)
   Genes: ag:AAC25032

3. Aldehyde:NAD+ oxidoreductase, EC 1.2.1.3
   Perillaldehyde + H2O + NAD <=> Perillic acid + NADH + 2 H+  (cytosol)
   Genes: cdc:CD196_2070

Genes: cdc:CD196_2070, lmoi:VV02_16325, kphy:AOZ06_24390, ag:AAC25032

Subsystem: Limonene and pinene degradation